One subsystem of KBase model GCF_000026505.1, a genome-scale metabolic model of Lacticaseibacillus rhamnosus GG: 9 reactions and 15 genes.
The model file names no subsystems; reactions are grouped by the subsystem or pathway that their identifiers have in BiGG, VMH, KEGG or MetaCyc, so a group may be only a fragment of its pathway.

1. (R)-Lactate:ferricytochrome-c 2-oxidoreductase, EC 1.1.2.4
   2 Cytochrome c3+ + D-Lactate ⇌ Pyruvate + 2 H+ + 2 Cytochrome c2+  (cytosol)
   Genes: LGG_RS10400 and LGG_RS00785

2. Pyruvate:oxygen 2-oxidoreductase (phosphorylating), EC 1.2.3.3
   O2 + Phosphate + Pyruvate + H+ → CO2 + H2O2 + Acetylphosphate  (cytosol)
   Genes: LGG_RS08835 and LGG_RS10315

3. (R)-Lactate:NAD+ oxidoreductase, EC 1.1.1.28
   NAD + D-Lactate ⇌ NADH + Pyruvate + H+  (cytosol)
   Genes: LGG_RS10400 and LGG_RS00785

4. (S)-Lactate:ferricytochrome-c 2-oxidoreductase, EC 1.1.2.3
   2 Cytochrome c3+ + L-Lactate ⇌ Pyruvate + 2 H+ + 2 Cytochrome c2+  (cytosol)
   Genes: LGG_RS12075 and LGG_RS06345 and LGG_RS12380 and LGG_RS02870

5. ATP:pyruvate,phosphate phosphotransferase, EC 2.7.9.1
   ATP + Phosphate + Pyruvate ⇌ PPi + AMP + Phosphoenolpyruvate + 2 H+  (cytosol)
   Genes: LGG_RS11260

6. phosphate:oxaloacetate carboxy-lyase (adding phosphate;phosphoenolpyruvate-forming), EC 4.1.1.31
   H2O + CO2 + Phosphoenolpyruvate → Phosphate + Oxaloacetate + H+  (cytosol)

7. oxaloacetate carboxy-lyase (pyruvate-forming), EC 1.1.1.38, 1.1.1.40, 4.1.1.112
   Oxaloacetate + H+ → CO2 + Pyruvate  (cytosol)
   Genes: LGG_RS09200 or LGG_RS09240 or LGG_RS09235

8. Acetyl-CoA:formate C-acetyltransferase, EC 2.3.1.54
   Acetyl-CoA + Formate ⇌ CoA + Pyruvate  (cytosol)
   Genes: LGG_RS06810 or LGG_RS06815

9. (S)-malate:NAD+ oxidoreductase (decarboxylating), EC 1.1.1.38, 1.1.1.39
   NAD + L-Malate → NADH + CO2 + Pyruvate  (cytosol)
   Genes: LGG_RS03415

Genes: LGG_RS08835, LGG_RS10315, LGG_RS10400, LGG_RS00785, LGG_RS09200, LGG_RS09240, LGG_RS09235, LGG_RS12075, LGG_RS06345, LGG_RS12380, LGG_RS02870, LGG_RS11260, LGG_RS03415, LGG_RS06810, LGG_RS06815

Subsystem: Pyruvate metabolism